Sphingolipid metabolism in Escherichia coli KTE27
Subsystem of AGORA2 Escherichia coli KTE27, a genome-scale metabolic model of Escherichia coli KTE27, version 2.01. It holds 13 reactions and 8 genes.

- N-Acetyl-D-galactosaminyl-1,4-beta-N-acetylneuraminyl-2,3-alpha-D- galactosyl-1,4-beta-D-glucosylceramide + Water <=> N-acetylneuraminate + GA2 in the cytosol. N-Acetyl-D-galactosaminyl-(N-acetylneuraminyl)-D-galactosyl-D-glucosylceramide Hydrolase, encoded by WP_000871492.1.
- beta-D-Galactosyl-1,4-beta-D-glucosylceramide + N-acetylneuraminate <=> alpha-N-acetylneuraminosyl-(2->3)-beta-D-galactosyl-(1->4)-beta-D-glucosylceramide(1-) + Water in the cytosol. (N-Acetylneuraminyl)-D-galactosyl-D-glucosylceramide hydrolase, encoded by WP_000871492.1.
- beta-D-Galactosyl-1,4-beta-D-glucosylceramide + Water <=> D-Galactose + D-glucosyl-N-acylsphingosine in the cytosol. beta-D-Galactosyl-1,4-beta-D-glucosylceramide galactohydrolase, encoded by WEM_RS22005 or WP_000177872.1.
- beta-D-Galactosyl-1,4-beta-D-glucosylceramide + Water <=> beta D-Galactose + D-glucosyl-N-acylsphingosine in the cytosol. beta-D-Galactosyl-1,4-beta-D-glucosylceramide galactohydrolase, encoded by WP_000177872.1 or WEM_RS22005.
- ceramide 1-phosphate(2-) + Water => N-acylsphingosine + hydrogenphosphate in the cytosol. Phosphatidate Phosphatase (EC 3.1.3.4), encoded by WP_001298457.1.
- N-acylsphingosine + Phosphatidylcholine => diglyceride + sphingomyelin betaine in the cytosol. Sphingomyelin Synthase (Homo Sapiens), encoded by WP_000461633.1.
- Water + sphingomyelin betaine => choline phosphate(1-) + N-acylsphingosine + proton in the cytosol. Sphingomyelin Phosphodiesterase (EC 3.1.4.12), encoded by WEM_RS15685.
- Phosphodimethylethanolamine + S-Adenosyl-L-methionine <=> S-Adenosyl-L-homocysteine + choline phosphate(1-) in the cytosol. S-Adenosyl-L-Methionine:Phosphodimethylethanolamine N-Methyltransferase (EC 2.1.1.103), encoded by WP_000139096.1.
- N-methylethanolaminium phosphate(1-) + S-Adenosyl-L-methionine <=> Phosphodimethylethanolamine + S-Adenosyl-L-homocysteine + 2 proton in the cytosol. S-Adenosyl-L-Methionine:Methylethanolamine Phosphate N-Methyltransferase (EC 2.1.1.103), encoded by WP_000139096.1.
- Water + sphingosine 1-phosphate(1-) => hydrogenphosphate + sphingosine(1+) in the cytosol. Phosphatidate Phosphatase (EC 3.1.3.4), encoded by WP_001298457.1.
- N-acetylneuraminosyl-D-galactosyl-N-acetyl-D-galactosaminyl-(N-acetylneuraminosyl)-D-galactosyl-D-glucosylceramide dianion + Water => N-acetylneuraminate + ganglioside GM1 in the cytosol. Sialidase, Cytosol (Neu2), encoded by WP_000871492.1.
- proton + Palmitoyl-CoA (n-C16:0CoA) + L-serine => (2S)-1-hydroxy-3-oxooctadecan-2-aminium + Carbon dioxide + Coenzyme A in the cytosol. Serine C-Palmitoyltransferase (EC 2.3.1.50), encoded by WP_000184865.1.
- Water + (2S,3R)-2-azaniumyl-3-hydroxyoctadecyl phosphate => hydrogenphosphate + sphinganine(1+) in the cytosol. 3-Sn-Phosphatidate Phosphohydrolase Sphingolipid Metabolism (EC 3.1.3.4), encoded by WP_001298457.1.

Genes: WP_000871492.1, WEM_RS22005, WP_000177872.1, WP_001298457.1, WEM_RS15685, WP_000184865.1, WP_000461633.1, WP_000139096.1